SRR9275126.asm1 (Gibbons-Lab/2021_microbiome_course_data): Pentose phosphate pathway
Organism: an organism or community that the file does not name
15 reactions and 20 genes.
The model file names no subsystems; reactions are grouped by the subsystem or pathway that their identifiers have in BiGG, VMH, KEGG or MetaCyc, so a group may be only a fragment of its pathway.

- D-Glucose 6-phosphate + NADP+ <-> 6-phospho-D-glucono-1,5-lactone + H+ + NADPH in the cytosol. Glucose 6-phosphate dehydrogenase (EC 1.1.1.363, 1.1.1.49), encoded by k141_118_13.
- 6-phospho-D-glucono-1,5-lactone + H2O -> 6-Phospho-D-gluconate + H+ in the cytosol. 6-phosphogluconolactonase (EC 3.1.1.31), encoded by k141_111_113 or k141_118_12 or k141_118_13 or k141_122_57 or k141_28_132.
- 6-Phospho-D-gluconate -> 2-Dehydro-3-deoxy-D-gluconate 6-phosphate + H2O in the cytosol. 6-phosphogluconate dehydratase (EC 4.2.1.12), encoded by k141_92_59.
- 2-Dehydro-3-deoxy-D-gluconate 6-phosphate -> Glyceraldehyde 3-phosphate + Pyruvate in the cytosol. 2-dehydro-3-deoxy-phosphogluconate aldolase (EC 4.1.2.14, 4.1.2.55), encoded by k141_114_114.
- Glyceraldehyde 3-phosphate + Sedoheptulose 7-phosphate <-> D-Erythrose 4-phosphate + D-Fructose 6-phosphate in the cytosol. Transaldolase (EC 2.2.1.2), encoded by k141_63_20.
- Sedoheptulose 1,7-bisphosphate <-> Dihydroxyacetone phosphate + D-Erythrose 4-phosphate in the cytosol. Sedoheptulose 1,7-bisphosphate D-glyceraldehyde-3-phosphate-lyase (EC 4.1.2.13), encoded by k141_63_53.
- D-Erythrose 4-phosphate + D-Xylulose 5-phosphate <-> D-Fructose 6-phosphate + Glyceraldehyde 3-phosphate in the cytosol. Transketolase (EC 2.2.1.1), encoded by k141_102_65 or k141_26_78 or (k141_26_78 and k141_26_79).
- Alpha-D-Ribose 5-phosphate + D-Xylulose 5-phosphate <-> Glyceraldehyde 3-phosphate + Sedoheptulose 7-phosphate in the cytosol. Transketolase (EC 2.2.1.1), encoded by k141_102_65 or k141_26_78 or (k141_26_78 and k141_26_79).
- ATP + Sedoheptulose 7-phosphate -> ADP + H+ + Sedoheptulose 1,7-bisphosphate in the cytosol. Phosphofructokinase (s7p) (EC 2.7.1.11), encoded by k141_111_350 or k141_92_76.
- H2O + Sedoheptulose 1,7-bisphosphate -> Phosphate + Sedoheptulose 7-phosphate in the cytosol. Sedoheptulose-bisphosphatase (EC 3.1.3.11, 3.1.3.37), encoded by k141_118_20.
- 6-Phospho-D-gluconate + NADP+ -> CO2 + NADPH + D-Ribulose 5-phosphate in the cytosol. Phosphogluconate dehydrogenase (EC 1.1.1.351, 1.1.1.44), encoded by k141_118_14.
- D-Ribulose 5-phosphate <-> D-Xylulose 5-phosphate in the cytosol. Ribulose 5-phosphate 3-epimerase (EC 5.1.3.1), encoded by k141_90_38.
- Alpha-D-Ribose 5-phosphate <-> D-Ribulose 5-phosphate in the cytosol. Ribose-5-phosphate isomerase (EC 5.3.1.6), encoded by k141_102_64 or k141_92_155.
- D-Glucose 6-phosphate <-> Beta D glucose 6 phosphate in the cytosol. Glucose 6 phosphate isomerase (EC 5.1.3.15, 5.3.1.9), encoded by k141_92_15.
- Beta D glucose 6 phosphate + NADP+ -> 6-phospho-D-glucono-1,5-lactone + H+ + NADPH in the cytosol. Beta-D-Glucose-6-phosphate NADP+ 1-oxoreductase (EC 1.1.1.363, 1.1.1.49), encoded by k141_118_13.

Genes: k141_114_114, k141_92_59, k141_63_53, k141_118_13, k141_92_15, k141_118_14, k141_111_350, k141_92_76, k141_111_113, k141_118_12, k141_122_57, k141_28_132, k141_90_38, k141_102_64, k141_92_155, k141_118_20, k141_63_20, k141_102_65, k141_26_78, k141_26_79